One subsystem of Model Exported from COBRA Toolbox (emilpaulitz/PCM), a genome-scale metabolic model of an organism or community that the file does not name: 4 reactions and 4 genes.

1. ATP:UMP phosphotransferase, EC 2.7.4.14, 2.7.4.22
   Adenosine 5-triphosphate + Uridine 5-phosphate ⇌ Adenosine 5-diphosphate + Uridine diphosphate  (chloroplast)
   Genes: LOC102587515

2. ATP:CMP phosphotransferase, EC 2.7.4.14, 2.7.4.25
   Adenosine 5-triphosphate + Cytidine 5-monophosphate ⇌ Adenosine 5-diphosphate + CDP  (chloroplast)
   Note: Imported from aragem model, gpr from Uniprot

3. ATP:CDP phosphotransferase, EC 2.7.4.6
   Adenosine 5-triphosphate + CDP → Adenosine 5-diphosphate + Cytidine triphosphate  (chloroplast)
   Genes: LOC102594235 or LOC102604726 or lcl_NW_006238976.1_prot_NP_001274858.1_7223

4. ATP:UDP phosphotransferase, EC 2.7.4.6
   Adenosine 5-triphosphate + Uridine diphosphate → Adenosine 5-diphosphate + Uridine triphosphate  (chloroplast)
   Genes: LOC102594235 or LOC102604726 or lcl_NW_006238976.1_prot_NP_001274858.1_7223

Subsystem: MetaCyc:pyrimidine ribonucleotides interconversion